Degradation of aromatic compounds - Leptospira kobayashii
KEGG pathway lkb01220
Organism: Leptospira kobayashii (Prokaryotes > Bacteria > Spirochaetota > Leptospira)
Genes are placed on KEGG's reference pathway by orthology. The organism may not use every step.
Class: Pathway map

Microorganisms are known to be capable of degrading diverse chemical substances including man-made chemicals in the environment that are mostly aromatic compounds. This diagram illustrates combination patterns of reaction modules for biodegradation of aromatic compounds, consisting of three main types of ring dihydroxylation modules, followed by meta- or ortho-cleavage modules, together with an optional preprocessing module for converting methyl group to carboxyl group on the aromatic ring.

Reactions
Catechol => 2-Hydroxymuconate semialdehyde. Catechol + Oxygen <=> 2-Hydroxymuconate semialdehyde (R00816, EC 1.13.11.2). Catalysed by catechol 2,3-dioxygenase: LPTSP3_g24570.
4-Methylcatechol => 2-Hydroxy-5-methyl-cis,cis-muconic semialdehyde. 4-Methylcatechol + Oxygen <=> 2-Hydroxy-5-methyl-cis,cis-muconic semialdehyde (R05295, EC 1.13.11.2). Catalysed by catechol 2,3-dioxygenase: LPTSP3_g24570.
trans-Cinnamate => cis-3-(3-Carboxyethenyl)-3,5-cyclohexadiene-1,2-diol. trans-Cinnamate + Oxygen + NADH + H+ <=> cis-3-(3-Carboxyethenyl)-3,5-cyclohexadiene-1,2-diol + NAD+ (R06783, EC 1.14.12.19). Catalysed by 3-phenylpropionate/trans-cinnamate dioxygenase ferredoxin component: nirD (LPTSP3_g20010).
trans-3-Hydroxycinnamate => trans-2,3-Dihydroxycinnamate. trans-3-Hydroxycinnamate + Oxygen + NADH + H+ <=> trans-2,3-Dihydroxycinnamate + H2O + NAD+ (R06787, EC 1.14.13.127). Catalysed by 3-(3-hydroxy-phenyl)propionate hydroxylase: mhpA (LPTSP3_g11680).
2-Oxo-2,3-dihydrofuran-5-acetate => 3-Oxoadipate. 2-Oxo-2,3-dihydrofuran-5-acetate + H2O <=> 3-Oxoadipate (R02991, EC 3.1.1.24). Catalysed by 3-oxoadipate enol-lactonase: LPTSP3_g10500.
2,3-Dihydroxytoluene => 2-Hydroxy-6-keto-2,4-heptadienoate. 2,3-Dihydroxytoluene + Oxygen <=> 2-Hydroxy-6-keto-2,4-heptadienoate (R04089, EC 1.13.11.2). Catalysed by catechol 2,3-dioxygenase: LPTSP3_g24570.
Phenol => 4-Hydroxybenzoate. 4-Hydroxybenzoate <=> Phenol + CO2 (R01238, EC 4.1.1.61). Catalysed by flavin prenyltransferase: ubiX (LPTSP3_g10090).
3-Vinylcatechol => 2-Hydroxy-6-oxoocta-2,4,7-trienoate. 3-Vinylcatechol + Oxygen <=> 2-Hydroxy-6-oxoocta-2,4,7-trienoate (R05404, EC 1.13.11.2). Catalysed by catechol 2,3-dioxygenase: LPTSP3_g24570.
3-(3-Hydroxyphenyl)propanoic acid => 3-(2,3-Dihydroxyphenyl)propanoate. 3-(3-Hydroxyphenyl)propanoic acid + Oxygen + NADH + H+ <=> 3-(2,3-Dihydroxyphenyl)propanoate + H2O + NAD+ (R06786, EC 1.14.13.127). Catalysed by 3-(3-hydroxy-phenyl)propionate hydroxylase: mhpA.
Phenylpropanoate => cis-3-(Carboxy-ethyl)-3,5-cyclo-hexadiene-1,2-diol. Phenylpropanoate + Oxygen + NADH + H+ <=> cis-3-(Carboxy-ethyl)-3,5-cyclo-hexadiene-1,2-diol + NAD+ (R06782, EC 1.14.12.19). Catalysed by 3-phenylpropionate/trans-cinnamate dioxygenase ferredoxin component: nirD.
1-Hydroxymethylnaphthalene => 1-Naphthaldehyde. 1-Hydroxymethylnaphthalene + NAD+ <=> 1-Naphthaldehyde + NADH + H+ (R06917, EC 1.1.1.1). Catalysed by alcohol dehydrogenase, propanol-preferring: adhP_5 (LPTSP3_g34370).
(2-Naphthyl)methanol => 2-Naphthaldehyde. (2-Naphthyl)methanol + NAD+ <=> 2-Naphthaldehyde + NADH + H+ (R06927, EC 1.1.1.1). Catalysed by alcohol dehydrogenase, propanol-preferring: adhP_5.
